Reactions with no subsystem in Rhodotorula toruloides NP11 (part 4 of 9)
Subsystem of Genome-scale metabolic model of Rhodotorula toruloides (SysBioChalmers/MESBcourse), a genome-scale metabolic model of Rhodotorula toruloides NP11. It holds 1643 reactions and 320 genes.

reaction | equation | compartment | EC | gene rule | PMID
TAG lipase (1-18:0, 2-18:2, 3-16:0), lipid particle | triglyceride (1-18:0, 2-18:2, 3-16:0) + H2O -> diglyceride (1-18:0, 2-18:2) + H+ + palmitate | lipid particle | - | RHTO_00361 | -
diacylglycerol acyltransferase (1-18:0, 2-18:2, 3-18:0), lipid particle | diglyceride (1-18:0, 2-18:2) + stearoyl-CoA -> triglyceride (1-18:0, 2-18:2, 3-18:0) + coenzyme A | lipid particle | - | RHTO_01962 | -
TAG lipase (1-18:0, 2-18:2, 3-18:0), lipid particle | triglyceride (1-18:0, 2-18:2, 3-18:0) + H2O -> diglyceride (1-18:0, 2-18:2) + H+ + stearate | lipid particle | - | RHTO_00361 | -
diacylglycerol acyltransferase (1-18:0, 2-18:2, 3-18:1), lipid particle | diglyceride (1-18:0, 2-18:2) + oleoyl-CoA -> triglyceride (1-18:0, 2-18:2, 3-18:1) + coenzyme A | lipid particle | - | RHTO_01962 | -
diglyceride (1-18:0, 2-18:2) transport, cytoplasm-lipid particle | diglyceride (1-18:0, 2-18:2) [cytoplasm] <-> diglyceride (1-18:0, 2-18:2) [lipid particle] | several | - | - | -
TAG (1-18:0, 2-18:2, 3-18:0) transport, ER membrane-lipid particle | triglyceride (1-18:0, 2-18:2, 3-18:0) [endoplasmic reticulum membrane] <-> triglyceride (1-18:0, 2-18:2, 3-18:0) [lipid particle] | several | - | - | -
TAG (1-18:0, 2-18:2, 3-16:0) transport, ER membrane-lipid particle | triglyceride (1-18:0, 2-18:2, 3-16:0) [endoplasmic reticulum membrane] <-> triglyceride (1-18:0, 2-18:2, 3-16:0) [lipid particle] | several | - | - | -
triglyceride (1-18:0, 2-18:2, 3-18:1) [endoplasmic reticulum membrane] SLIME rxn | triglyceride (1-18:0, 2-18:2, 3-18:1) [endoplasmic reticulum membrane] -> 0.28044 C18:2 chain [cytoplasm] + 0.88543 triglyceride backbone [cytoplasm] + 0.28448 C18:0 chain [cytoplasm] + 0.28246 C18:1 chain [cytoplasm] | several | - | - | -
diacylglycerol acyltransferase (1-18:0, 2-18:3, 3-18:1), ER membrane | diglyceride (1-18:0, 2-18:3) + oleoyl-CoA -> triglyceride (1-18:0, 2-18:3, 3-18:1) + coenzyme A | endoplasmic reticulum membrane | - | RHTO_00726 or RHTO_01962 | -
TAG (1-18:0, 2-18:3, 3-18:1) transport, ER membrane-lipid particle | triglyceride (1-18:0, 2-18:3, 3-18:1) [endoplasmic reticulum membrane] <-> triglyceride (1-18:0, 2-18:3, 3-18:1) [lipid particle] | several | - | - | -
TAG lipase (1-18:0, 2-18:3, 3-18:1), lipid particle | triglyceride (1-18:0, 2-18:3, 3-18:1) + H2O -> diglyceride (1-18:0, 2-18:3) + H+ + oleate | lipid particle | - | RHTO_00361 | -
DAG lipase (1-18:0, 2-18:3), lipid particle | diglyceride (1-18:0, 2-18:3) + H2O -> linolenate + H+ + 1-monoglyceride (18:0) | lipid particle | - | RHTO_00361 | -
diacylglycerol acyltransferase (1-18:0, 2-18:3, 3-16:0), lipid particle | diglyceride (1-18:0, 2-18:3) + palmitoyl-CoA -> triglyceride (1-18:0, 2-18:3, 3-16:0) + coenzyme A | lipid particle | - | RHTO_01962 | -
TAG lipase (1-18:0, 2-18:3, 3-16:0), lipid particle | triglyceride (1-18:0, 2-18:3, 3-16:0) + H2O -> diglyceride (1-18:0, 2-18:3) + H+ + palmitate | lipid particle | - | RHTO_00361 | -
diacylglycerol acyltransferase (1-18:0, 2-18:3, 3-18:0), lipid particle | diglyceride (1-18:0, 2-18:3) + stearoyl-CoA -> triglyceride (1-18:0, 2-18:3, 3-18:0) + coenzyme A | lipid particle | - | RHTO_01962 | -
TAG lipase (1-18:0, 2-18:3, 3-18:0), lipid particle | triglyceride (1-18:0, 2-18:3, 3-18:0) + H2O -> diglyceride (1-18:0, 2-18:3) + H+ + stearate | lipid particle | - | RHTO_00361 | -
diacylglycerol acyltransferase (1-18:0, 2-18:3, 3-18:1), lipid particle | diglyceride (1-18:0, 2-18:3) + oleoyl-CoA -> triglyceride (1-18:0, 2-18:3, 3-18:1) + coenzyme A | lipid particle | - | RHTO_01962 | -
diglyceride (1-18:0, 2-18:3) transport, cytoplasm-lipid particle | diglyceride (1-18:0, 2-18:3) [cytoplasm] <-> diglyceride (1-18:0, 2-18:3) [lipid particle] | several | - | - | -
TAG (1-18:0, 2-18:3, 3-18:0) transport, ER membrane-lipid particle | triglyceride (1-18:0, 2-18:3, 3-18:0) [endoplasmic reticulum membrane] <-> triglyceride (1-18:0, 2-18:3, 3-18:0) [lipid particle] | several | - | - | -
TAG (1-18:0, 2-18:3, 3-16:0) transport, ER membrane-lipid particle | triglyceride (1-18:0, 2-18:3, 3-16:0) [endoplasmic reticulum membrane] <-> triglyceride (1-18:0, 2-18:3, 3-16:0) [lipid particle] | several | - | - | -
triglyceride (1-18:0, 2-18:3, 3-18:1) [endoplasmic reticulum membrane] SLIME rxn | triglyceride (1-18:0, 2-18:3, 3-18:1) [endoplasmic reticulum membrane] -> 0.27843 C18:3 chain [cytoplasm] + 0.88342 triglyceride backbone [cytoplasm] + 0.28448 C18:0 chain [cytoplasm] + 0.28246 C18:1 chain [cytoplasm] | several | - | - | -
oleate SLIME rxn | oleate -> 0.28347 fatty acid backbone + 0.28246 C18:1 chain | cytoplasm | - | - | -
LPE phospholipase B (18:0), cell envelope | H2O + 1-acylglycerophosphoethanolamine (18:0) -> H+ + stearate + sn-glycero-3-phosphoethanolamine | cell envelope | - | RHTO_04785 | -
phosphatidylethanolamine (1-18:0, 2-18:1) [endoplasmic reticulum membrane] SLIME rxn | phosphatidylethanolamine (1-18:0, 2-18:1) [endoplasmic reticulum membrane] -> 0.74605 phosphatidylethanolamine backbone [cytoplasm] + 0.28448 C18:0 chain [cytoplasm] + 0.28246 C18:1 chain [cytoplasm] | several | - | - | -
phosphatidylethanolamine transport, ER membrane-cytoplasm | phosphatidylethanolamine backbone [endoplasmic reticulum membrane] <-> phosphatidylethanolamine backbone [cytoplasm] | several | - | - | -
cholinephosphotransferase (1-18:0, 2-18:1), ER membrane | diglyceride (1-18:0, 2-18:1) + CDP-choline -> H+ + CMP + phosphatidylcholine (1-18:0, 2-18:1) | endoplasmic reticulum membrane | - | RHTO_00276 | -
PC phospholipase B (1-18:0, 2-18:1), ER membrane | H2O + phosphatidylcholine (1-18:0, 2-18:1) -> H+ + oleate + 1-acylglycerophosphocholine (18:0) | endoplasmic reticulum membrane | - | RHTO_01001 | -
phosphatidylcholine (1-18:0, 2-18:1) transport, ER membrane-lipid particle | phosphatidylcholine (1-18:0, 2-18:1) [endoplasmic reticulum membrane] <-> phosphatidylcholine (1-18:0, 2-18:1) [lipid particle] | several | - | - | -
phosphatidylcholine (1-18:0, 2-18:1) transport, ER membrane-mitochondrial membrane | phosphatidylcholine (1-18:0, 2-18:1) [endoplasmic reticulum membrane] <-> phosphatidylcholine (1-18:0, 2-18:1) [mitochondrial membrane] | several | - | - | -
phosphatidylcholine (1-18:0, 2-18:1) transport, ER membrane-cell envelope | phosphatidylcholine (1-18:0, 2-18:1) [endoplasmic reticulum membrane] <-> phosphatidylcholine (1-18:0, 2-18:1) [cell envelope] | several | - | - | -
PC phospholipase B (1-18:0, 2-18:1), cell envelope | H2O + phosphatidylcholine (1-18:0, 2-18:1) -> H+ + 1-acylglycerophosphocholine (18:0) + oleate | cell envelope | - | RHTO_04785 | -
LPC phospholipase B (18:0), cell envelope | H2O + 1-acylglycerophosphocholine (18:0) -> H+ + sn-glycero-3-phosphocholine + stearate | cell envelope | - | RHTO_04785 | -
PC phospholipase D (1-18:0, 2-18:1), cell envelope | H2O + phosphatidylcholine (1-18:0, 2-18:1) -> choline + H+ + phosphatidate (1-18:0, 2-18:1) | cell envelope | - | RHTO_04526 or RHTO_05769 | -
choline transport | choline [cell envelope] <-> choline [cytoplasm] | several | - | - | -
Protein PNS1 (pH nine-sensitive protein 1) | choline [cytoplasm] <-> choline [extracellular] | several | - | RHTO_04601 | -
choline transport | choline [extracellular] + H+ [extracellular] -> choline [cytoplasm] + H+ [cytoplasm] | several | - | RHTO_05288 | -
phosphatidylcholine (1-18:0, 2-18:1) [endoplasmic reticulum membrane] SLIME rxn | phosphatidylcholine (1-18:0, 2-18:1) [endoplasmic reticulum membrane] -> 0.77213 phosphatidylcholine backbone [cytoplasm] + 0.28448 C18:0 chain [cytoplasm] + 0.28246 C18:1 chain [cytoplasm] | several | - | - | -
phosphatidylcholine transport, ER membrane-cytoplasm | phosphatidylcholine backbone [endoplasmic reticulum membrane] <-> phosphatidylcholine backbone [cytoplasm] | several | - | - | -
diglyceride (1-18:0, 2-18:1) transport, ER membrane-Golgi membrane | diglyceride (1-18:0, 2-18:1) [endoplasmic reticulum membrane] <-> diglyceride (1-18:0, 2-18:1) [Golgi membrane] | several | - | - | -
diglyceride (1-18:0, 2-18:1) [endoplasmic reticulum membrane] SLIME rxn | diglyceride (1-18:0, 2-18:1) [endoplasmic reticulum membrane] -> 0.623 diglyceride backbone [cytoplasm] + 0.28448 C18:0 chain [cytoplasm] + 0.28246 C18:1 chain [cytoplasm] | several | - | - | -
diglyceride (1-18:0, 2-18:1) transport, nucleus-cytoplasm | diglyceride (1-18:0, 2-18:1) [nucleus] <-> diglyceride (1-18:0, 2-18:1) [cytoplasm] | several | - | - | -
phosphatidylglycerolphosphate synthase (1-18:0, 2-18:2), mitochondrial membrane | CDP-diacylglycerol (1-18:0, 2-18:2) + glycerol 3-phosphate -> 3-(3-sn-phosphatidyl)-sn-glycerol 1-phosphate (1-18:0, 2-18:2) + H+ + CMP | mitochondrial membrane | - | RHTO_04998 | -
PGP phosphatase (1-18:0, 2-18:2), mitochondrial membrane | 3-(3-sn-phosphatidyl)-sn-glycerol 1-phosphate (1-18:0, 2-18:2) + H2O -> phosphatidylglycerol (1-18:0, 2-18:2) + phosphate | mitochondrial membrane | - | RHTO_07538 | -
CL synthase (1-16:0, 2-18:1, 3-18:0, 4-18:2), mitochondrial membrane | phosphatidylglycerol (1-18:0, 2-18:2) + CDP-diacylglycerol (1-16:0, 2-18:1) -> cardiolipin (1-16:0, 2-18:1, 3-18:0, 4-18:2) + H+ + CMP | mitochondrial membrane | - | RHTO_02172 | -
CL synthase (1-16:0, 2-18:2, 3-18:0, 4-18:2), mitochondrial membrane | CDP-diacylglycerol (1-16:0, 2-18:2) + phosphatidylglycerol (1-18:0, 2-18:2) -> cardiolipin (1-16:0, 2-18:2, 3-18:0, 4-18:2) + H+ + CMP | mitochondrial membrane | - | RHTO_02172 | -
CL synthase (1-18:0, 2-18:2, 3-18:0, 4-18:2), mitochondrial membrane | CDP-diacylglycerol (1-18:0, 2-18:2) + phosphatidylglycerol (1-18:0, 2-18:2) -> cardiolipin (1-18:0, 2-18:2, 3-18:0, 4-18:2) + H+ + CMP | mitochondrial membrane | - | RHTO_02172 | -
CL (1-18:0, 2-18:2, 3-18:0, 4-18:2) phospholipase (1-position), mitochondrial membrane | cardiolipin (1-18:0, 2-18:2, 3-18:0, 4-18:2) + H2O -> monolysocardiolipin (2-18:2, 3-18:0, 4-18:2) + H+ + stearate | mitochondrial membrane | - | - | -
CL (1-18:0, 2-18:2, 3-18:0, 4-18:2) phospholipase (3-position), mitochondrial membrane | cardiolipin (1-18:0, 2-18:2, 3-18:0, 4-18:2) + H2O -> monolysocardiolipin (1-18:0, 2-18:2, 4-18:2) + H+ + stearate | mitochondrial membrane | - | - | -
cardiolipin (1-18:0, 2-18:2, 3-18:0, 4-18:2) [mitochondrial membrane] SLIME rxn | cardiolipin (1-18:0, 2-18:2, 3-18:0, 4-18:2) [mitochondrial membrane] -> 0.56088 C18:2 chain [cytoplasm] + 1.458 cardiolipin backbone [mitochondrial membrane] + 0.56896 C18:0 chain [cytoplasm] | several | - | - | -
PG phospholipase C (1-18:0, 2-18:2), mitochondrial membrane | phosphatidylglycerol (1-18:0, 2-18:2) + H2O -> diglyceride (1-18:0, 2-18:2) + H+ + glycerol 3-phosphate | mitochondrial membrane | - | RHTO_01245 | -
diglyceride (1-18:0, 2-18:2) transport, mitochondrial membrane-cytoplasm | diglyceride (1-18:0, 2-18:2) [mitochondrial membrane] <-> diglyceride (1-18:0, 2-18:2) [cytoplasm] | several | - | - | -
diglyceride (1-18:0, 2-18:2) transport, cytoplasm-ER membrane | diglyceride (1-18:0, 2-18:2) [cytoplasm] <-> diglyceride (1-18:0, 2-18:2) [endoplasmic reticulum membrane] | several | - | - | -
cholinephosphotransferase (1-18:0, 2-18:2), ER membrane | diglyceride (1-18:0, 2-18:2) + CDP-choline -> phosphatidylcholine (1-18:0, 2-18:2) + H+ + CMP | endoplasmic reticulum membrane | - | RHTO_00276 | -
PC phospholipase B (1-18:0, 2-18:2), ER membrane | phosphatidylcholine (1-18:0, 2-18:2) + H2O -> linoleate + H+ + 1-acylglycerophosphocholine (18:0) | endoplasmic reticulum membrane | - | RHTO_01001 | -
fatty-acid--CoA ligase (linoleate), ER membrane | linoleate + coenzyme A + ATP -> linoleoyl-CoA + AMP + diphosphate | endoplasmic reticulum membrane | - | RHTO_00058 or RHTO_04350 | -
linoleoyl-CoA desaturase (n-C18:2CoA - n-C18:3CoA), ER membrane | linoleoyl-CoA + H+ + oxygen + NADH -> linolenoyl-CoA + 2 H2O + NAD | endoplasmic reticulum membrane | - | - | -
1-acyl-sn-glycerol-3-phosphate acyltransferase (1-18:0, 2-18:3), ER membrane | linolenoyl-CoA + 1-acyl-sn-glycerol 3-phosphate (18:0) -> phosphatidate (1-18:0, 2-18:3) + coenzyme A | endoplasmic reticulum membrane | - | RHTO_05332 or RHTO_06718 | -
CDP-diacylglycerol synthase (1-18:0, 2-18:3), ER membrane | phosphatidate (1-18:0, 2-18:3) + H+ + CTP <-> CDP-diacylglycerol (1-18:0, 2-18:3) + diphosphate | endoplasmic reticulum membrane | - | RHTO_01718 | -
PI synthase (1-18:0, 2-18:3), ER membrane | CDP-diacylglycerol (1-18:0, 2-18:3) + myo-inositol -> 1-phosphatidyl-1D-myo-inositol (1-18:0, 2-18:3) + H+ + CMP | endoplasmic reticulum membrane | - | RHTO_02741 | -
1-phosphatidyl-1D-myo-inositol (1-18:0, 2-18:3) transport, cytoplasm-ER membrane | 1-phosphatidyl-1D-myo-inositol (1-18:0, 2-18:3) [cytoplasm] <-> 1-phosphatidyl-1D-myo-inositol (1-18:0, 2-18:3) [endoplasmic reticulum membrane] | several | - | - | -
1-phosphatidyl-1D-myo-inositol (1-18:0, 2-18:3) transport, ER membrane-cell envelope | 1-phosphatidyl-1D-myo-inositol (1-18:0, 2-18:3) [endoplasmic reticulum membrane] <-> 1-phosphatidyl-1D-myo-inositol (1-18:0, 2-18:3) [cell envelope] | several | - | - | -
phosphatidylinositol 4-kinase (1-18:0, 2-18:3), cell envelope | 1-phosphatidyl-1D-myo-inositol (1-18:0, 2-18:3) + ATP -> 1-phosphatidyl-1D-myo-inositol 4-phosphate (1-18:0, 2-18:3) + H+ + ADP | cell envelope | - | RHTO_02338 or RHTO_02780 or RHTO_03971 | -
PI 4-P 5-kinase (1-18:0, 2-18:3), cell envelope | 1-phosphatidyl-1D-myo-inositol 4-phosphate (1-18:0, 2-18:3) + ATP -> 1-phosphatidyl-1D-myo-inositol 4,5-bisphosphate (1-18:0, 2-18:3) + H+ + ADP | cell envelope | - | RHTO_00646 | -
PI 4,5-P2 phosphatase (1-18:0, 2-18:3), cell envelope | 1-phosphatidyl-1D-myo-inositol 4,5-bisphosphate (1-18:0, 2-18:3) + H2O -> 1-phosphatidyl-1D-myo-inositol 4-phosphate (1-18:0, 2-18:3) + phosphate | cell envelope | - | RHTO_02964 | -
PI 4-P phosphatase (1-18:0, 2-18:3), cell envelope | 1-phosphatidyl-1D-myo-inositol 4-phosphate (1-18:0, 2-18:3) + H2O -> 1-phosphatidyl-1D-myo-inositol (1-18:0, 2-18:3) + phosphate | cell envelope | - | RHTO_02964 | -
PI phospholipase B (1-18:0, 2-18:3), cell envelope | 1-phosphatidyl-1D-myo-inositol (1-18:0, 2-18:3) + H2O -> linolenate + H+ + 1-acylglycerophosphoinositol (18:0) | cell envelope | - | RHTO_04785 | -
1-phosphatidyl-1D-myo-inositol 4-phosphate (1-18:0, 2-18:3) transport, cell envelope-cytoplasm | 1-phosphatidyl-1D-myo-inositol 4-phosphate (1-18:0, 2-18:3) [cell envelope] <-> 1-phosphatidyl-1D-myo-inositol 4-phosphate (1-18:0, 2-18:3) [cytoplasm] | several | - | - | -
1-phosphatidyl-1D-myo-inositol 4-phosphate (1-18:0, 2-18:3) transport, cell envelope-ER membrane | 1-phosphatidyl-1D-myo-inositol 4-phosphate (1-18:0, 2-18:3) [cell envelope] <-> 1-phosphatidyl-1D-myo-inositol 4-phosphate (1-18:0, 2-18:3) [endoplasmic reticulum membrane] | several | - | - | -
PI 4-P phosphatase (1-18:0, 2-18:3), ER membrane | 1-phosphatidyl-1D-myo-inositol 4-phosphate (1-18:0, 2-18:3) + H2O -> 1-phosphatidyl-1D-myo-inositol (1-18:0, 2-18:3) + phosphate | endoplasmic reticulum membrane | - | RHTO_02964 | -
1-phosphatidyl-1D-myo-inositol (1-18:0, 2-18:3) transport, ER membrane-Golgi membrane | 1-phosphatidyl-1D-myo-inositol (1-18:0, 2-18:3) [endoplasmic reticulum membrane] <-> 1-phosphatidyl-1D-myo-inositol (1-18:0, 2-18:3) [Golgi membrane] | several | - | - | -
IPC synthase (PI (1-18:0, 2-18:3) ceramide-1 (C24)) | 1-phosphatidyl-1D-myo-inositol (1-18:0, 2-18:3) [Golgi membrane] + ceramide-1 (C24) [Golgi] -> diglyceride (1-18:0, 2-18:3) [Golgi membrane] + inositol-P-ceramide A (C24) [Golgi] | several | - | RHTO_02119 and RHTO_06200 | -
diglyceride (1-18:0, 2-18:3) transport, ER membrane-Golgi membrane | diglyceride (1-18:0, 2-18:3) [endoplasmic reticulum membrane] <-> diglyceride (1-18:0, 2-18:3) [Golgi membrane] | several | - | - | -
IPC synthase (PI (1-18:0, 2-18:3) ceramide-1 (C26)) | 1-phosphatidyl-1D-myo-inositol (1-18:0, 2-18:3) [Golgi membrane] + ceramide-1 (C26) [Golgi] -> diglyceride (1-18:0, 2-18:3) [Golgi membrane] + inositol-P-ceramide A (C26) [Golgi] | several | - | RHTO_02119 and RHTO_06200 | -
phosphatidylinositol 4-kinase (1-18:0, 2-18:3), Golgi membrane | 1-phosphatidyl-1D-myo-inositol (1-18:0, 2-18:3) + ATP -> 1-phosphatidyl-1D-myo-inositol 4-phosphate (1-18:0, 2-18:3) + H+ + ADP | Golgi membrane | - | (RHTO_04987 and RHTO_02780) or RHTO_03971 | -
PI 4-P phosphatase (1-18:0, 2-18:3), Golgi membrane | 1-phosphatidyl-1D-myo-inositol 4-phosphate (1-18:0, 2-18:3) + H2O -> 1-phosphatidyl-1D-myo-inositol (1-18:0, 2-18:3) + phosphate | Golgi membrane | - | RHTO_03093 or RHTO_06596 | -
1-phosphatidyl-1D-myo-inositol (1-18:0, 2-18:3) transport, ER membrane-nucleus | 1-phosphatidyl-1D-myo-inositol (1-18:0, 2-18:3) [endoplasmic reticulum membrane] <-> 1-phosphatidyl-1D-myo-inositol (1-18:0, 2-18:3) [nucleus] | several | - | - | -
phosphatidylinositol 4-kinase (1-18:0, 2-18:3), nucleus | 1-phosphatidyl-1D-myo-inositol (1-18:0, 2-18:3) + ATP -> 1-phosphatidyl-1D-myo-inositol 4-phosphate (1-18:0, 2-18:3) + ADP + H+ | nucleus | - | RHTO_02780 or RHTO_03971 | -
PI 4-P 5-kinase (1-18:0, 2-18:3), nucleus | 1-phosphatidyl-1D-myo-inositol 4-phosphate (1-18:0, 2-18:3) + ATP -> 1-phosphatidyl-1D-myo-inositol 4,5-bisphosphate (1-18:0, 2-18:3) + ADP + H+ | nucleus | - | RHTO_00646 | -
PI 4,5-P2 phospholipase C (1-18:0, 2-18:3), nucleus | 1-phosphatidyl-1D-myo-inositol 4,5-bisphosphate (1-18:0, 2-18:3) + H2O -> diglyceride (1-18:0, 2-18:3) + 1D-myo-inositol 1,4,5-trisphosphate + H+ | nucleus | - | RHTO_03876 | -
diglyceride (1-18:0, 2-18:3) transport, nucleus-cytoplasm | diglyceride (1-18:0, 2-18:3) [nucleus] <-> diglyceride (1-18:0, 2-18:3) [cytoplasm] | several | - | - | -
diglyceride (1-18:0, 2-18:3) transport, cytoplasm-ER membrane | diglyceride (1-18:0, 2-18:3) [cytoplasm] <-> diglyceride (1-18:0, 2-18:3) [endoplasmic reticulum membrane] | several | - | - | -
cholinephosphotransferase (1-18:0, 2-18:3), ER membrane | diglyceride (1-18:0, 2-18:3) + CDP-choline -> phosphatidylcholine (1-18:0, 2-18:3) + H+ + CMP | endoplasmic reticulum membrane | - | RHTO_00276 | -
PC phospholipase B (1-18:0, 2-18:3), ER membrane | phosphatidylcholine (1-18:0, 2-18:3) + H2O -> linolenate + H+ + 1-acylglycerophosphocholine (18:0) | endoplasmic reticulum membrane | - | RHTO_01001 | -
phosphatidylcholine (1-18:0, 2-18:3) transport, ER membrane-cell envelope | phosphatidylcholine (1-18:0, 2-18:3) [endoplasmic reticulum membrane] <-> phosphatidylcholine (1-18:0, 2-18:3) [cell envelope] | several | - | - | -
PC phospholipase B (1-18:0, 2-18:3), cell envelope | phosphatidylcholine (1-18:0, 2-18:3) + H2O -> linolenate + H+ + 1-acylglycerophosphocholine (18:0) | cell envelope | - | RHTO_04785 | -
PC phospholipase D (1-18:0, 2-18:3), cell envelope | phosphatidylcholine (1-18:0, 2-18:3) + H2O -> phosphatidate (1-18:0, 2-18:3) + choline + H+ | cell envelope | - | RHTO_04526 or RHTO_05769 | -
phosphatidate (1-18:0, 2-18:3) transport, cell envelope-ER membrane | phosphatidate (1-18:0, 2-18:3) [cell envelope] <-> phosphatidate (1-18:0, 2-18:3) [endoplasmic reticulum membrane] | several | - | - | -
PA phosphatase (1-18:0, 2-18:3), ER membrane | phosphatidate (1-18:0, 2-18:3) + H2O -> diglyceride (1-18:0, 2-18:3) + phosphate | endoplasmic reticulum membrane | - | RHTO_04894 | -
DAG kinase (1-18:0, 2-18:3), ER membrane | diglyceride (1-18:0, 2-18:3) + CTP -> phosphatidate (1-18:0, 2-18:3) + H+ + CDP | endoplasmic reticulum membrane | - | RHTO_06970 | -
phosphatidate (1-18:0, 2-18:3) transport, ER membrane-Golgi membrane | phosphatidate (1-18:0, 2-18:3) [endoplasmic reticulum membrane] <-> phosphatidate (1-18:0, 2-18:3) [Golgi membrane] | several | - | - | -
phosphatidate (1-18:0, 2-18:3) transport, ER membrane-mitochondrial membrane | phosphatidate (1-18:0, 2-18:3) [endoplasmic reticulum membrane] <-> phosphatidate (1-18:0, 2-18:3) [mitochondrial membrane] | several | - | - | -
CDP-diacylglycerol synthase (1-18:0, 2-18:3), mitochondrial membrane | phosphatidate (1-18:0, 2-18:3) + CTP + H+ <-> CDP-diacylglycerol (1-18:0, 2-18:3) + diphosphate | mitochondrial membrane | - | RHTO_01718 | -
CL synthase (1-18:0, 2-18:3, 3-18:0, 4-18:3), mitochondrial membrane | CDP-diacylglycerol (1-18:0, 2-18:3) + phosphatidylglycerol (1-18:0, 2-18:3) -> cardiolipin (1-18:0, 2-18:3, 3-18:0, 4-18:3) + H+ + CMP | mitochondrial membrane | - | RHTO_02172 | -
CL (1-18:0, 2-18:3, 3-18:0, 4-18:3) phospholipase (1-position), mitochondrial membrane | cardiolipin (1-18:0, 2-18:3, 3-18:0, 4-18:3) + H2O -> monolysocardiolipin (2-18:3, 3-18:0, 4-18:3) + H+ + stearate | mitochondrial membrane | - | - | -
CL (1-18:0, 2-18:3, 3-18:0, 4-18:3) phospholipase (3-position), mitochondrial membrane | cardiolipin (1-18:0, 2-18:3, 3-18:0, 4-18:3) + H2O -> monolysocardiolipin (1-18:0, 2-18:3, 4-18:3) + H+ + stearate | mitochondrial membrane | - | - | -
cardiolipin (1-18:0, 2-18:3, 3-18:0, 4-18:3) [mitochondrial membrane] SLIME rxn | cardiolipin (1-18:0, 2-18:3, 3-18:0, 4-18:3) [mitochondrial membrane] -> 0.55686 C18:3 chain [cytoplasm] + 1.454 cardiolipin backbone [mitochondrial membrane] + 0.56896 C18:0 chain [cytoplasm] | several | - | - | -
phosphatidylglycerolphosphate synthase (1-18:0, 2-18:3), mitochondrial membrane | CDP-diacylglycerol (1-18:0, 2-18:3) + glycerol 3-phosphate -> 3-(3-sn-phosphatidyl)-sn-glycerol 1-phosphate (1-18:0, 2-18:3) + H+ + CMP | mitochondrial membrane | - | RHTO_04998 | -
PGP phosphatase (1-18:0, 2-18:3), mitochondrial membrane | 3-(3-sn-phosphatidyl)-sn-glycerol 1-phosphate (1-18:0, 2-18:3) + H2O -> phosphatidylglycerol (1-18:0, 2-18:3) + phosphate | mitochondrial membrane | - | RHTO_07538 | -
CL synthase (1-16:0, 2-18:1, 3-18:0, 4-18:3), mitochondrial membrane | phosphatidylglycerol (1-18:0, 2-18:3) + CDP-diacylglycerol (1-16:0, 2-18:1) -> cardiolipin (1-16:0, 2-18:1, 3-18:0, 4-18:3) + H+ + CMP | mitochondrial membrane | - | RHTO_02172 | -
CL synthase (1-16:0, 2-18:2, 3-18:0, 4-18:3), mitochondrial membrane | CDP-diacylglycerol (1-16:0, 2-18:2) + phosphatidylglycerol (1-18:0, 2-18:3) -> cardiolipin (1-16:0, 2-18:2, 3-18:0, 4-18:3) + H+ + CMP | mitochondrial membrane | - | RHTO_02172 | -
CL synthase (1-18:0, 2-18:2, 3-18:0, 4-18:3), mitochondrial membrane | CDP-diacylglycerol (1-18:0, 2-18:2) + phosphatidylglycerol (1-18:0, 2-18:3) -> cardiolipin (1-18:0, 2-18:2, 3-18:0, 4-18:3) + H+ + CMP | mitochondrial membrane | - | RHTO_02172 | -
CL (1-18:0, 2-18:2, 3-18:0, 4-18:3) phospholipase (1-position), mitochondrial membrane | cardiolipin (1-18:0, 2-18:2, 3-18:0, 4-18:3) + H2O -> monolysocardiolipin (2-18:2, 3-18:0, 4-18:3) + H+ + stearate | mitochondrial membrane | - | - | -
CL (1-18:0, 2-18:2, 3-18:0, 4-18:3) phospholipase (3-position), mitochondrial membrane | cardiolipin (1-18:0, 2-18:2, 3-18:0, 4-18:3) + H2O -> monolysocardiolipin (1-18:0, 2-18:2, 4-18:3) + H+ + stearate | mitochondrial membrane | - | - | -
cardiolipin (1-18:0, 2-18:2, 3-18:0, 4-18:3) [mitochondrial membrane] SLIME rxn | cardiolipin (1-18:0, 2-18:2, 3-18:0, 4-18:3) [mitochondrial membrane] -> 0.28044 C18:2 chain [cytoplasm] + 0.27843 C18:3 chain [cytoplasm] + 1.456 cardiolipin backbone [mitochondrial membrane] + 0.56896 C18:0 chain [cytoplasm] | several | - | - | -
PG phospholipase C (1-18:0, 2-18:3), mitochondrial membrane | phosphatidylglycerol (1-18:0, 2-18:3) + H2O -> diglyceride (1-18:0, 2-18:3) + H+ + glycerol 3-phosphate | mitochondrial membrane | - | RHTO_01245 | -
diglyceride (1-18:0, 2-18:3) transport, mitochondrial membrane-cytoplasm | diglyceride (1-18:0, 2-18:3) [mitochondrial membrane] <-> diglyceride (1-18:0, 2-18:3) [cytoplasm] | several | - | - | -
phosphatidylglycerol (1-18:0, 2-18:3) [endoplasmic reticulum membrane] SLIME rxn | phosphatidylglycerol (1-18:0, 2-18:3) [mitochondrial membrane] -> 0.27843 C18:3 chain [cytoplasm] + 0.77303 phosphatidylglycerol backbone [mitochondrial membrane] + 0.28448 C18:0 chain [cytoplasm] | several | - | - | -
phosphatidylglycerol transport | phosphatidylglycerol backbone [mitochondrial membrane] -> phosphatidylglycerol backbone [cytoplasm] | several | - | - | -
phosphatidate (1-18:0, 2-18:3) transport, ER membrane-vacuolar membrane | phosphatidate (1-18:0, 2-18:3) [endoplasmic reticulum membrane] <-> phosphatidate (1-18:0, 2-18:3) [vacuolar membrane] | several | - | - | -
PA kinase (1-18:0, 2-18:3), vacuolar membrane | phosphatidate (1-18:0, 2-18:3) + ATP <-> 1,2-diacylglycerol 3-diphosphate (1-18:0, 2-18:3) + ADP | vacuolar membrane | - | - | -
DGPP phosphatase (1-18:0, 2-18:3), vacuolar membrane | 1,2-diacylglycerol 3-diphosphate (1-18:0, 2-18:3) + H2O -> phosphatidate (1-18:0, 2-18:3) + phosphate + H+ | vacuolar membrane | - | RHTO_06122 | -
PA phosphatase (1-18:0, 2-18:3), vacuolar membrane | phosphatidate (1-18:0, 2-18:3) + H2O -> diglyceride (1-18:0, 2-18:3) + phosphate | vacuolar membrane | - | RHTO_05653 or RHTO_06122 | -
diglyceride (1-18:0, 2-18:3) transport, ER membrane-vacuolar membrane | diglyceride (1-18:0, 2-18:3) [endoplasmic reticulum membrane] <-> diglyceride (1-18:0, 2-18:3) [vacuolar membrane] | several | - | - | -
phosphatidate (1-18:0, 2-18:3) transport, lipid particle-ER membrane | phosphatidate (1-18:0, 2-18:3) [lipid particle] <-> phosphatidate (1-18:0, 2-18:3) [endoplasmic reticulum membrane] | several | - | - | -
diacylglycerol acyltransferase (1-18:0, 2-18:3, 3-16:0), ER membrane | diglyceride (1-18:0, 2-18:3) + palmitoyl-CoA -> triglyceride (1-18:0, 2-18:3, 3-16:0) + coenzyme A | endoplasmic reticulum membrane | - | RHTO_00726 or RHTO_01962 | -
triglyceride (1-18:0, 2-18:3, 3-16:0) [endoplasmic reticulum membrane] SLIME rxn | triglyceride (1-18:0, 2-18:3, 3-16:0) [endoplasmic reticulum membrane] -> 0.27843 C18:3 chain [cytoplasm] + 0.85738 triglyceride backbone [cytoplasm] + 0.25642 C16:0 chain [cytoplasm] + 0.28448 C18:0 chain [cytoplasm] | several | - | - | -
diacylglycerol acyltransferase (1-18:0, 2-18:3, 3-18:0), ER membrane | diglyceride (1-18:0, 2-18:3) + stearoyl-CoA -> triglyceride (1-18:0, 2-18:3, 3-18:0) + coenzyme A | endoplasmic reticulum membrane | - | RHTO_00726 or RHTO_01962 | -
triglyceride (1-18:0, 2-18:3, 3-18:0) [endoplasmic reticulum membrane] SLIME rxn | triglyceride (1-18:0, 2-18:3, 3-18:0) [endoplasmic reticulum membrane] -> 0.27843 C18:3 chain [cytoplasm] + 0.88544 triglyceride backbone [cytoplasm] + 0.56896 C18:0 chain [cytoplasm] | several | - | - | -
ethanolaminephosphotransferase (1-18:0, 2-18:3), ER membrane | diglyceride (1-18:0, 2-18:3) + CDP-ethanolamine -> phosphatidylethanolamine (1-18:0, 2-18:3) + H+ + CMP | endoplasmic reticulum membrane | - | RHTO_06571 | -
PE methyltransferase (1-18:0, 2-18:3), ER membrane | phosphatidylethanolamine (1-18:0, 2-18:3) + S-adenosyl-L-methionine -> phosphatidyl-N-methylethanolamine (1-18:0, 2-18:3) + H+ + S-adenosyl-L-homocysteine | endoplasmic reticulum membrane | - | RHTO_03783 | -
phosphatidyl-N-methylethanolamine methyltransferase (1-18:0, 2-18:3), ER membrane | phosphatidyl-N-methylethanolamine (1-18:0, 2-18:3) + S-adenosyl-L-methionine -> phosphatidyl-N,N-dimethylethanolamine (1-18:0, 2-18:3) + H+ + S-adenosyl-L-homocysteine | endoplasmic reticulum membrane | - | RHTO_03783 | -
phosphatidyl-N,N-dimethylethanolamine methyltransferase (1-18:0, 2-18:3), ER membrane | phosphatidyl-N,N-dimethylethanolamine (1-18:0, 2-18:3) + S-adenosyl-L-methionine -> phosphatidylcholine (1-18:0, 2-18:3) + H+ + S-adenosyl-L-homocysteine | endoplasmic reticulum membrane | - | RHTO_03783 | -
phosphatidylcholine (1-18:0, 2-18:3) transport, ER membrane-lipid particle | phosphatidylcholine (1-18:0, 2-18:3) [endoplasmic reticulum membrane] <-> phosphatidylcholine (1-18:0, 2-18:3) [lipid particle] | several | - | - | -
phosphatidylcholine (1-18:0, 2-18:3) transport, ER membrane-mitochondrial membrane | phosphatidylcholine (1-18:0, 2-18:3) [endoplasmic reticulum membrane] <-> phosphatidylcholine (1-18:0, 2-18:3) [mitochondrial membrane] | several | - | - | -
phosphatidylcholine (1-18:0, 2-18:3) [endoplasmic reticulum membrane] SLIME rxn | phosphatidylcholine (1-18:0, 2-18:3) [endoplasmic reticulum membrane] -> 0.27843 C18:3 chain [cytoplasm] + 0.7681 phosphatidylcholine backbone [cytoplasm] + 0.28448 C18:0 chain [cytoplasm] | several | - | - | -
phosphatidylethanolamine (1-18:0, 2-18:3) transport, ER membrane-cell envelope | phosphatidylethanolamine (1-18:0, 2-18:3) [endoplasmic reticulum membrane] <-> phosphatidylethanolamine (1-18:0, 2-18:3) [cell envelope] | several | - | - | -
PE phospholipase B (1-18:0, 2-18:3), cell envelope | phosphatidylethanolamine (1-18:0, 2-18:3) + H2O -> linolenate + H+ + 1-acylglycerophosphoethanolamine (18:0) | cell envelope | - | RHTO_04785 | -
phosphatidylethanolamine (1-18:0, 2-18:3) transport, ER membrane-lipid particle | phosphatidylethanolamine (1-18:0, 2-18:3) [endoplasmic reticulum membrane] <-> phosphatidylethanolamine (1-18:0, 2-18:3) [lipid particle] | several | - | - | -
PE phospholipase A2 (1-18:0, 2-18:3), lipid particle | phosphatidylethanolamine (1-18:0, 2-18:3) + H2O -> linolenate + H+ + 1-acylglycerophosphoethanolamine (18:0) | lipid particle | - | RHTO_07034 | -
lysoPE (1-18:0) linolenoyl-CoA acyltransferase, lipid particle | linolenoyl-CoA + 1-acylglycerophosphoethanolamine (18:0) -> phosphatidylethanolamine (1-18:0, 2-18:3) + coenzyme A | lipid particle | - | RHTO_07037 | -
phosphatidylethanolamine (1-18:0, 2-18:3) transport, mitochondrial membrane-ER membrane | phosphatidylethanolamine (1-18:0, 2-18:3) [mitochondrial membrane] <-> phosphatidylethanolamine (1-18:0, 2-18:3) [endoplasmic reticulum membrane] | several | - | - | -
phosphatidylethanolamine (1-18:0, 2-18:3) transport, vacuolar membrane-ER membrane | phosphatidylethanolamine (1-18:0, 2-18:3) [vacuolar membrane] <-> phosphatidylethanolamine (1-18:0, 2-18:3) [endoplasmic reticulum membrane] | several | - | - | -
phosphatidylethanolamine (1-18:0, 2-18:3) [endoplasmic reticulum membrane] SLIME rxn | phosphatidylethanolamine (1-18:0, 2-18:3) [endoplasmic reticulum membrane] -> 0.27843 C18:3 chain [cytoplasm] + 0.74202 phosphatidylethanolamine backbone [cytoplasm] + 0.28448 C18:0 chain [cytoplasm] | several | - | - | -
diglyceride (1-18:0, 2-18:3) [endoplasmic reticulum membrane] SLIME rxn | diglyceride (1-18:0, 2-18:3) [endoplasmic reticulum membrane] -> 0.27843 C18:3 chain [cytoplasm] + 0.61897 diglyceride backbone [cytoplasm] + 0.28448 C18:0 chain [cytoplasm] | several | - | - | -
1-phosphatidyl-1D-myo-inositol 4,5-bisphosphate (1-18:0, 2-18:3) transport, nucleus-cytoplasm | 1-phosphatidyl-1D-myo-inositol 4,5-bisphosphate (1-18:0, 2-18:3) [nucleus] <-> 1-phosphatidyl-1D-myo-inositol 4,5-bisphosphate (1-18:0, 2-18:3) [cytoplasm] | several | - | - | -
1-phosphatidyl-1D-myo-inositol 4,5-bisphosphate (1-18:0, 2-18:3) transport, cell envelope-cytoplasm | 1-phosphatidyl-1D-myo-inositol 4,5-bisphosphate (1-18:0, 2-18:3) [cell envelope] <-> 1-phosphatidyl-1D-myo-inositol 4,5-bisphosphate (1-18:0, 2-18:3) [cytoplasm] | several | - | - | -
1-phosphatidyl-1D-myo-inositol (1-18:0, 2-18:3) transport, ER membrane-vacuolar membrane | 1-phosphatidyl-1D-myo-inositol (1-18:0, 2-18:3) [endoplasmic reticulum membrane] <-> 1-phosphatidyl-1D-myo-inositol (1-18:0, 2-18:3) [vacuolar membrane] | several | - | - | -
phosphatidylinositol 3-kinase (1-18:0, 2-18:3), vacuolar membrane | 1-phosphatidyl-1D-myo-inositol (1-18:0, 2-18:3) + ATP -> 1-phosphatidyl-1D-myo-inositol 3-phosphate (1-18:0, 2-18:3) + H+ + ADP | vacuolar membrane | - | RHTO_00351 and RHTO_02082 | -
PI 3-P 5-kinase (1-18:0, 2-18:3), vacuolar membrane | 1-phosphatidyl-1D-myo-inositol 3-phosphate (1-18:0, 2-18:3) + ATP -> 1-phosphatidyl-1D-myo-inositol 3,5-bisphosphate (1-18:0, 2-18:3) + H+ + ADP | vacuolar membrane | - | RHTO_03528 | -
PI 3,5-P2 phosphatase (1-18:0, 2-18:3), vacuolar membrane | 1-phosphatidyl-1D-myo-inositol 3,5-bisphosphate (1-18:0, 2-18:3) + H2O -> 1-phosphatidyl-1D-myo-inositol 3-phosphate (1-18:0, 2-18:3) + phosphate | vacuolar membrane | - | RHTO_02964 | -
1-phosphatidyl-1D-myo-inositol 3-phosphate (1-18:0, 2-18:3) transport, vacuolar membrane-ER membrane | 1-phosphatidyl-1D-myo-inositol 3-phosphate (1-18:0, 2-18:3) [vacuolar membrane] <-> 1-phosphatidyl-1D-myo-inositol 3-phosphate (1-18:0, 2-18:3) [endoplasmic reticulum membrane] | several | - | - | -
1-phosphatidyl-1D-myo-inositol 3-phosphate (1-18:0, 2-18:3) transport, vacuolar membrane-Golgi membrane | 1-phosphatidyl-1D-myo-inositol 3-phosphate (1-18:0, 2-18:3) [vacuolar membrane] <-> 1-phosphatidyl-1D-myo-inositol 3-phosphate (1-18:0, 2-18:3) [Golgi membrane] | several | - | - | -
PI 3-P phosphatase (1-18:0, 2-18:3), Golgi membrane | 1-phosphatidyl-1D-myo-inositol 3-phosphate (1-18:0, 2-18:3) + H2O -> 1-phosphatidyl-1D-myo-inositol (1-18:0, 2-18:3) + phosphate | Golgi membrane | - | RHTO_02964 | -
1-phosphatidyl-1D-myo-inositol 3,5-bisphosphate (1-18:0, 2-18:3) transport, vacuolar membrane-cell envelope | 1-phosphatidyl-1D-myo-inositol 3,5-bisphosphate (1-18:0, 2-18:3) [vacuolar membrane] <-> 1-phosphatidyl-1D-myo-inositol 3,5-bisphosphate (1-18:0, 2-18:3) [cell envelope] | several | - | - | -
PI 3,5-P2 phosphatase (1-18:0, 2-18:3), cell envelope | 1-phosphatidyl-1D-myo-inositol 3,5-bisphosphate (1-18:0, 2-18:3) + H2O -> 1-phosphatidyl-1D-myo-inositol 3-phosphate (1-18:0, 2-18:3) + phosphate | cell envelope | - | RHTO_02964 | -
PI 3-P phosphatase (1-18:0, 2-18:3), cell envelope | 1-phosphatidyl-1D-myo-inositol 3-phosphate (1-18:0, 2-18:3) + H2O -> 1-phosphatidyl-1D-myo-inositol (1-18:0, 2-18:3) + phosphate | cell envelope | - | RHTO_02964 | -
1-phosphatidyl-1D-myo-inositol 3,5-bisphosphate (1-18:0, 2-18:3) transport, vacuolar membrane-cytoplasm | 1-phosphatidyl-1D-myo-inositol 3,5-bisphosphate (1-18:0, 2-18:3) [vacuolar membrane] <-> 1-phosphatidyl-1D-myo-inositol 3,5-bisphosphate (1-18:0, 2-18:3) [cytoplasm] | several | - | - | -
phosphatidylinositol 4-kinase (1-18:0, 2-18:3), vacuolar membrane | 1-phosphatidyl-1D-myo-inositol (1-18:0, 2-18:3) + ATP -> 1-phosphatidyl-1D-myo-inositol 4-phosphate (1-18:0, 2-18:3) + H+ + ADP | vacuolar membrane | - | RHTO_02338 | -
1-phosphatidyl-1D-myo-inositol (1-18:0, 2-18:3) [endoplasmic reticulum membrane] SLIME rxn | 1-phosphatidyl-1D-myo-inositol (1-18:0, 2-18:3) [endoplasmic reticulum membrane] -> 0.27843 C18:3 chain [cytoplasm] + 0.86109 1-phosphatidyl-1D-myo-inositol backbone [cytoplasm] + 0.28448 C18:0 chain [cytoplasm] | several | - | - | -
1-phosphatidyl-1D-myo-inositol 4,5-bisphosphate (1-18:0, 2-18:3) transport, cell envelope-ER membrane | 1-phosphatidyl-1D-myo-inositol 4,5-bisphosphate (1-18:0, 2-18:3) [cell envelope] <-> 1-phosphatidyl-1D-myo-inositol 4,5-bisphosphate (1-18:0, 2-18:3) [endoplasmic reticulum membrane] | several | - | - | -
PS synthase (1-18:0, 2-18:3), ER membrane | CDP-diacylglycerol (1-18:0, 2-18:3) + L-serine -> phosphatidyl-L-serine (1-18:0, 2-18:3) + H+ + CMP | endoplasmic reticulum membrane | - | RHTO_00574 | -
phosphatidyl-L-serine (1-18:0, 2-18:3) transport, ER membrane-cell envelope | phosphatidyl-L-serine (1-18:0, 2-18:3) [endoplasmic reticulum membrane] <-> phosphatidyl-L-serine (1-18:0, 2-18:3) [cell envelope] | several | - | - | -
PS phospholipase B (1-18:0, 2-18:3), cell envelope | phosphatidyl-L-serine (1-18:0, 2-18:3) + H2O -> linolenate + H+ + 1-acylglycerophosphoserine (18:0) | cell envelope | - | RHTO_04785 | -
LPS phospholipase B (18:0), cell envelope | H2O + 1-acylglycerophosphoserine (18:0) -> H+ + stearate + sn-glycero-3-phosphoserine | cell envelope | - | RHTO_04785 | -
phosphatidyl-L-serine (1-18:0, 2-18:3) transport, ER membrane-mitochondrial membrane | phosphatidyl-L-serine (1-18:0, 2-18:3) [endoplasmic reticulum membrane] <-> phosphatidyl-L-serine (1-18:0, 2-18:3) [mitochondrial membrane] | several | - | - | -
PS decarboxylase (1-18:0, 2-18:3), mitochondrial membrane | phosphatidyl-L-serine (1-18:0, 2-18:3) + H+ -> phosphatidylethanolamine (1-18:0, 2-18:3) + carbon dioxide | mitochondrial membrane | - | RHTO_07994 | -